Carbohydrates and related molecules in an organism or community that the file does not name
Subsystem of JB_bin_12_pep (JianfengLiu1/Biohydrogen_GEMs_iMeta), a genome-scale metabolic model of an organism or community that the file does not name. It holds 4 reactions and 4 genes.
The model file names no subsystems; reactions are grouped by the subsystem or pathway that their identifiers have in BiGG, VMH, KEGG or MetaCyc, so a group may be only a fragment of its pathway.

- L-Arabinose + H+ + Nicotinamide adenine dinucleotide phosphate - reduced <=> L Arabinitol + Nicotinamide adenine dinucleotide phosphate in the cytosol. Arabinose reductase (EC 1.1.1.2, 1.1.1.21), encoded by JB_bin_12_GM000032.
- Alpha L Arabinan + 3 H2O => 3 L-Arabinose in the extracellular space. Alpha N arabinofuranosidase, encoded by JB_bin_12_GM000076 or JB_bin_12_GM000741.
- Dextrin + 2 H2O => 2 D-Glucose in the cytosol. Maltodextrin glucosidase  dextrin, encoded by JB_bin_12_GM000771.
- Beta D glucose 6 phosphate <=> Beta D Glucose 1 phosphate in the cytosol. B phosphoglucomutase (EC 5.4.2.6), no gene assigned.

Genes: JB_bin_12_GM000032, JB_bin_12_GM000076, JB_bin_12_GM000741, JB_bin_12_GM000771